# De Novo Triacylglycerol Biosynthesis TG(18:3(9Z,12Z,15Z)/18:3(9Z,12Z,15Z)/22:6(4Z,7Z,10Z,13Z,16Z,19Z)) (SMP0091111, PW092131)

Organism: Rattus norvegicus
Category: Metabolic

## Summary
A triglyceride (TG, triacylglycerol, TAG, or triacylglyceride) is an ester derived from glycerol and three fatty acids. Triglycerides are the main constituents of body fat in humans and other animals, as well as vegetable fat. They are also present in the blood to enable the bidirectional transference of adipose fat and blood glucose from the liver, and are a major component of human skin oils (Wikipedia). De novo biosynthesis of triglycerides is also known as the phosphatidic acid pathway, and it is mainly associated with the liver and adipose tissue. All membrane-localized enzymes are coloured dark green in the image. First, dihydroxyacetone phosphate (or glycerone phosphate) from glycolysis is used by the cytosolic enzyme glycerol-3-phosphate dehydrogenase [NAD(+)] to synthesize sn-glycerol 3-phosphate. Second, the mitochondrial outer membrane enzyme glycerol-3-phosphate acyltransferase esterifies an acyl-group to the sn-1 position of sn-glycerol 3-phosphate to form 1-acyl-sn-glycerol 3-phosphate (lysophosphatidic acid or LPA). The next three steps are localized to the endoplasmic reticulum membrane. The enzyme 1-acyl-sn-glycerol-3-phosphate acyltransferase converts LPA into phosphatidic acid (1,2-diacyl-sn-glycerol 3-phosphate) by esterifying an acyl-group to the sn-2 position of the glycerol backbone. Next, magnesium-dependent phosphatidate phosphatase catalyzes the conversion of phosphatidic acid into diacylglycerol. Last, the enzyme diacylglycerol O-acyltransferase synthesizes triacylglycerol from diacylglycerol and a fatty acyl-CoA.

## Proteins
Glycerol-3-phosphate dehydrogenase [NAD(+)] (Gpd1l, D3ZAP9); Glycerol-3-phosphate acyltransferase 2, mitochondrial (Gpat2, D3ZI76); 1-acylglycerol-3-phosphate O-acyltransferase 1; Lipin 2; Diacylglycerol O-acyltransferase 1 (Dgat1, Q9ERM3)

## Metabolites
Coenzyme A; DG(18:3(9Z,12Z,15Z)/18:3(9Z,12Z,15Z)/0:0); Dihydroxyacetone phosphate; Docosahexaenoyl-CoA; Glycerol 3-phosphate; Hydrogen Ion; LPA(18:3(9Z,12Z,15Z)/0:0); NAD; NADH; PA(18:3(9Z,12Z,15Z)/18:3(9Z,12Z,15Z)); Phosphate; TG(18:3(9Z,12Z,15Z)/18:3(9Z,12Z,15Z)/22:6(4Z,7Z,10Z,13Z,16Z,19Z))[iso3]; Water; alpha-Linolenoyl-CoA

## Reactions and transport
1. NADH + Dihydroxyacetone phosphate + Hydrogen Ion => NAD + Glycerol 3-phosphate; catalysed by Glycerol-3-phosphate dehydrogenase [NAD(+)], cytoplasmic (Gpd1l)
2. alpha-Linolenoyl-CoA + Glycerol 3-phosphate => Coenzyme A + LPA(18:3(9Z,12Z,15Z)/0:0); catalysed by Glycerol-3-phosphate acyltransferase 2, mitochondrial (Gpat2)
3. Transport: LPA(18:3(9Z,12Z,15Z)/0:0) [Mitochondrial Outer Membrane] => LPA(18:3(9Z,12Z,15Z)/0:0) [Endoplasmic Reticulum Membrane]
4. alpha-Linolenoyl-CoA + LPA(18:3(9Z,12Z,15Z)/0:0) => Coenzyme A + PA(18:3(9Z,12Z,15Z)/18:3(9Z,12Z,15Z)); catalysed by 1-acylglycerol-3-phosphate O-acyltransferase 1
5. Water + PA(18:3(9Z,12Z,15Z)/18:3(9Z,12Z,15Z)) => DG(18:3(9Z,12Z,15Z)/18:3(9Z,12Z,15Z)/0:0) + Phosphate; catalysed by Lipin 2
6. Docosahexaenoyl-CoA + DG(18:3(9Z,12Z,15Z)/18:3(9Z,12Z,15Z)/0:0) => Coenzyme A + TG(18:3(9Z,12Z,15Z)/18:3(9Z,12Z,15Z)/22:6(4Z,7Z,10Z,13Z,16Z,19Z))[iso3]; catalysed by Diacylglycerol O-acyltransferase (Dgat1)

## Linked pathways
Glycolysis via Dihydroxyacetone phosphate